Fatty acid biosynthesis in Enterococcus casseliflavus EC20
Subsystem of Path2Models BMID000000142400, a genome-scale metabolic model of Enterococcus casseliflavus EC20. It holds 42 reactions and 13 genes.
The model assigns no subsystems; reactions are grouped by the KEGG pathway of their KEGG reaction, so a group may be only a fragment of its pathway. Arrows are two-way because the pipeline did not curate directions.

reaction | equation | compartment | EC | gene rule | PMID
MNXR1839_i: R07765 | H(+) + NADH(2-) + (2E)-Octadecenoyl-[acp] <-> Octadecanoyl-[acyl-carrier protein] + NAD(+) | intracellular | 1.3.1.93 | ECBG_01055 | -
MNXR1835_i: Hexadecanoyl-[acyl-carrier protein]:malonyl-CoA C-acyltransferase(decarboxylating, oxoacyl- and enoyl-reducing) | H(+) + NADH(2-) + trans-Hexadec-2-enoyl-[acp] <-> NAD(+) + palmitoyl-[acyl-carrier protein] | intracellular | 1.3.1.9, 2.3.1.86 | ECBG_01055 | -
MNXR36453_i: R07762 | CO(2) + 3-Oxostearoyl-[acp] + holo-[acyl-carrier protein] <-> carboxyacetyl-[acyl-carrier protein] + palmitoyl-[acyl-carrier protein] | intracellular | 2.3.1.179, 2.3.1.199, 2.3.1.41 | ECBG_00763 | -
MNXR1836_i: Hexadecanoyl-[acyl-carrier protein:malonyl-CoA C-acyltransferase(decarboxylating, oxoacyl- and enoyl-reducing and thioester-hydrolysing) | H(+) + trans-Hexadec-2-enoyl-[acp] + NADPH <-> NADP(+) + palmitoyl-[acyl-carrier protein] | intracellular | 1.3.1.10, 2.3.1.85 | ECBG_01055 | -
MNXR192_i: R07763 | H(+) + 3-Oxostearoyl-[acp] + NADPH <-> 3-Hydroxyoctadecanoyl-[acp] + NADP(+) | intracellular | 1.1.1.100 | ECBG_00762 or ECBG_01447 | -
MNXR148_i: R07764 | H2O + (2E)-Octadecenoyl-[acp] <-> 3-Hydroxyoctadecanoyl-[acp] | intracellular | 4.2.1.134 | ECBG_00765 or ECBG_01054 | -
MNXR190_i: (3R)-3-Hydroxypalmitoyl-[acyl-carrier-protein]:NADP+ oxidoreductase | H(+) + 3-oxopalmitoyl-[acyl-carrier protein] + NADPH <-> (3R)-3-Hydroxypalmitoyl-[acyl-carrier protein] + NADP(+) | intracellular | 1.1.1.100, 2.3.1.85, 2.3.1.86 | ECBG_00762 or ECBG_01447 | -
MNXR146_i: (3R)-3-Hydroxypalmitoyl-[acyl-carrier-protein] hydro-lyase | H2O + trans-Hexadec-2-enoyl-[acp] <-> (3R)-3-Hydroxypalmitoyl-[acyl-carrier protein] | intracellular | 2.3.1.85, 2.3.1.86, 4.2.1.59, 4.2.1.61 | ECBG_00765 or ECBG_01054 | -
MNXR188_i: (3R)-3-Hydroxytetradecanoyl-[acyl-carrier-protein]:NADP+ oxidoreductase | H(+) + 3-Oxotetradecanoyl-[acp] + NADPH <-> (3R)-3-Hydroxytetradecanoyl-[acyl-carrier protein] + NADP(+) | intracellular | 1.1.1.100, 2.3.1.85, 2.3.1.86 | ECBG_00762 or ECBG_01447 | -
MNXR144_i: (3R)-3-Hydroxypalmitoyl-[acyl-carrier-protein] hydro-lyase | H2O + trans-Tetradec-2-enoyl-[acp] <-> (3R)-3-Hydroxytetradecanoyl-[acyl-carrier protein] | intracellular | 2.3.1.85, 2.3.1.86, 4.2.1.59, 4.2.1.61 | ECBG_00765 or ECBG_01054 | -
MNXR186_i: (3R)-3-Hydroxydodecanoyl-[acyl-carrier-protein]:NADP+ oxidoreductase | H(+) + 3-Oxododecanoyl-[acp] + NADPH <-> (R)-3-Hydroxydodecanoyl-[acp] + NADP(+) | intracellular | 1.1.1.100, 2.3.1.85, 2.3.1.86 | ECBG_00762 or ECBG_01447 | -
MNXR142_i: (3R)-3-Hydroxybutanoyl-[acyl-carrier-protein] hydro-lyase | H2O + trans-Dodec-2-enoyl-[acp] <-> (R)-3-Hydroxydodecanoyl-[acp] | intracellular | 2.3.1.85, 2.3.1.86, 4.2.1.58, 4.2.1.59, 4.2.1.60, 4.2.1.61 | ECBG_00765 or ECBG_01054 | -
MNXR185_i: (3R)-3-Hydroxydecanoyl-[acyl-carrier-protein]:NADP+ oxidoreductase | H(+) + 3-Oxodecanoyl-[acp] + NADPH <-> (3R)-3-Hydroxydecanoyl-[acyl-carrier protein] + NADP(+) | intracellular | 1.1.1.100, 2.3.1.85, 2.3.1.86 | ECBG_00762 or ECBG_01447 | -
MNXR141_i: (3R)-3-Hydroxybutanoyl-[acyl-carrier-protein] hydro-lyase | H2O + trans-Dec-2-enoyl-[acp] <-> (3R)-3-Hydroxydecanoyl-[acyl-carrier protein] | intracellular | 2.3.1.85, 2.3.1.86, 4.2.1.58, 4.2.1.59, 4.2.1.60, 4.2.1.61 | ECBG_00765 or ECBG_01054 | -
MNXR196_i: (3R)-3-Hydroxyoctanoyl-[acyl-carrier-protein]:NADP+ oxidoreductase | H(+) + 3-Oxooctanoyl-[acp] + NADPH <-> (3R)-3-Hydroxyoctanoyl-[acyl-carrier protein] + NADP(+) | intracellular | 1.1.1.100, 2.3.1.85, 2.3.1.86 | ECBG_00762 or ECBG_01447 | -
MNXR152_i: (3R)-3-Hydroxybutanoyl-[acyl-carrier-protein] hydro-lyase | H2O + trans-Oct-2-enoyl-[acp] <-> (3R)-3-Hydroxyoctanoyl-[acyl-carrier protein] | intracellular | 2.3.1.85, 2.3.1.86, 4.2.1.58, 4.2.1.59, 4.2.1.61 | ECBG_00765 or ECBG_01054 | -
MNXR195_i: (3R)-3-Hydroxyhexanoyl-[acyl-carrier-protein]:NADP+ oxidoreductase | H(+) + 3-Oxohexanoyl-[acp] + NADPH <-> (R)-3-Hydroxyhexanoyl-[acp] + NADP(+) | intracellular | 1.1.1.100, 2.3.1.85, 2.3.1.86 | ECBG_00762 or ECBG_01447 | -
MNXR151_i: (3R)-3-Hydroxybutanoyl-[acyl-carrier-protein] hydro-lyase | H2O + trans-Hex-2-enoyl-[acp] <-> (R)-3-Hydroxyhexanoyl-[acp] | intracellular | 2.3.1.85, 2.3.1.86, 4.2.1.58, 4.2.1.59 | ECBG_00765 or ECBG_01054 | -
MNXR15709_i: (3R)-3-Hydroxybutanoyl-[acyl-carrier protein]:NADP+ oxidoreductase | H(+) + acetoacetyl-[acyl-carrier protein] + NADPH <-> NADP(+) + (3R)-3-Hydroxybutanoyl-[acyl-carrier protein] | intracellular | 1.1.1.100, 2.3.1.85, 2.3.1.86 | ECBG_00762 or ECBG_01447 | -
MNXR7646_i: (3R)-3-Hydroxybutanoyl-[acyl-carrier-protein] hydro-lyase | H2O + But-2-enoyl-[acyl-carrier protein] <-> (3R)-3-Hydroxybutanoyl-[acyl-carrier protein] | intracellular | 4.2.1.58, 4.2.1.59 | ECBG_00765 or ECBG_01054 | -
MNXR1832_i: Tetradecanoyl-[acyl-carrier protein]:malonyl-CoA C-acyltransferase(decarboxylating, oxoacyl- and enoyl-reducing and thioester-hydrolysing) | H(+) + trans-Tetradec-2-enoyl-[acp] + NADPH <-> NADP(+) + myristoyl-[acyl-carrier protein] | intracellular | 1.3.1.10, 2.3.1.85 | ECBG_01055 | -
MNXR36129_i: Tetradecanoyl-[acyl-carrier protein]:malonyl-[acyl-carrier-protein] C-acyltransferase (decarboxylating) | CO(2) + 3-oxopalmitoyl-[acyl-carrier protein] + holo-[acyl-carrier protein] <-> carboxyacetyl-[acyl-carrier protein] + myristoyl-[acyl-carrier protein] | intracellular | 2.3.1.179, 2.3.1.180, 2.3.1.41, 2.3.1.85, 2.3.1.86 | ECBG_00763 | -
MNXR36022_i: Acyl-[acyl-carrier-protein]:malonyl-[acyl-carrier-protein] C-acyltransferase (decarboxylating) | acetyl-[acyl-carrier protein] + carboxyacetyl-[acyl-carrier protein] <-> acetoacetyl-[acyl-carrier protein] + CO(2) + holo-[acyl-carrier protein] | intracellular | 2.3.1.179, 2.3.1.180, 2.3.1.41, 2.3.1.85, 2.3.1.86 | ECBG_00759 or ECBG_00763 | -
MNXR35617_i: acetyl-CoA:[acyl-carrier-protein] S-acetyltransferase | CoA + acetyl-[acyl-carrier protein] <-> acetyl-CoA(4-) + holo-[acyl-carrier protein] | intracellular | 2.3.1.179, 2.3.1.180, 2.3.1.38, 2.3.1.41, 2.3.1.85, 2.3.1.86 | ECBG_00759 | -
MNXR54913_i: dodecanoyl-[acyl-carrier-protein]:malonyl-[acyl-carrier-protein] C-acyltransferase (decarboxylating) | CO(2) + 3-Oxotetradecanoyl-[acp] + holo-[acyl-carrier protein] <-> carboxyacetyl-[acyl-carrier protein] + a dodecanoyl-[acp] | intracellular | 2.3.1.179, 2.3.1.180, 2.3.1.41, 2.3.1.85, 2.3.1.86 | ECBG_00763 | -
MNXR55308_i: Dodecanoyl-[acyl-carrier protein]:malonyl-CoA C-acyltransferase(decarboxylating, oxoacyl- and enoyl-reducing) | H(+) + NADH(2-) + trans-Dodec-2-enoyl-[acp] <-> a dodecanoyl-[acp] + NAD(+) | intracellular | 1.3.1.9, 2.3.1.86 | ECBG_01055 | -
MNXR55309_i: Dodecanoyl-[acyl-carrier protein]: malonyl-CoA C-acyltransferase(decarboxylating, oxoacyl- and enoyl-reducing and thioester-hydrolysing) | H(+) + trans-Dodec-2-enoyl-[acp] + NADPH <-> NADP(+) + a dodecanoyl-[acp] | intracellular | 1.3.1.10, 2.3.1.85 | ECBG_01055 | -
MNXR1826_i: Decanoyl-[acyl-carrier protein]:malonyl-CoA C-acyltransferase(decarboxylating, oxoacyl- and enoyl-reducing and thioester-hydrolysing) | H(+) + trans-Dec-2-enoyl-[acp] + NADPH <-> decanoyl-[acyl-carrier protein] + NADP(+) | intracellular | 1.3.1.10, 2.3.1.85 | ECBG_01055 | -
MNXR36128_i: Decanoyl-[acyl-carrier protein]:malonyl-[acyl-carrier-protein] C-acyltransferase (decarboxylating) | CO(2) + 3-Oxododecanoyl-[acp] + holo-[acyl-carrier protein] <-> decanoyl-[acyl-carrier protein] + carboxyacetyl-[acyl-carrier protein] | intracellular | 2.3.1.179, 2.3.1.180, 2.3.1.41, 2.3.1.85, 2.3.1.86 | ECBG_00763 | -
MNXR1825_i: Decanoyl-[acyl-carrier protein]:malonyl-CoA C-acyltransferase(decarboxylating, oxoacyl- and enoyl-reducing) | H(+) + NADH(2-) + trans-Dec-2-enoyl-[acp] <-> decanoyl-[acyl-carrier protein] + NAD(+) | intracellular | 1.3.1.9, 2.3.1.86 | ECBG_01055 | -
MNXR1831_i: Tetradecanoyl-[acyl-carrier protein]:malonyl-CoA C-acyltransferase(decarboxylating, oxoacyl- and enoyl-reducing) | H(+) + NADH(2-) + trans-Tetradec-2-enoyl-[acp] <-> myristoyl-[acyl-carrier protein] + NAD(+) | intracellular | 1.3.1.9, 2.3.1.86 | ECBG_01055 | -
MNXR1847_i: Octanoyl-[acyl-carrier protein]:malonyl-CoA C-acyltransferase(decarboxylating, oxoacyl- and enoyl-reducing) | H(+) + NADH(2-) + trans-Oct-2-enoyl-[acp] <-> NAD(+) + octanoyl-[acyl-carrier protein] | intracellular | 1.3.1.9, 2.3.1.86 | ECBG_01055 | -
MNXR1845_i: Hexanoyl-[acyl-carrier protein]:malonyl-CoA C-acyltransferase(decarboxylating, oxoacyl- and enoyl-reducing) | H(+) + NADH(2-) + trans-Hex-2-enoyl-[acp] <-> Hexanoyl-[acp] + NAD(+) | intracellular | 1.3.1.9, 2.3.1.86 | ECBG_01055 | -
MNXR36126_i: hexanoyl-[acyl-carrier protein]:malonyl-[acyl-carrier-protein] C-acyltransferase (decarboxylating) | CO(2) + 3-Oxooctanoyl-[acp] + holo-[acyl-carrier protein] <-> carboxyacetyl-[acyl-carrier protein] + Hexanoyl-[acp] | intracellular | 2.3.1.179, 2.3.1.180, 2.3.1.41, 2.3.1.85, 2.3.1.86 | ECBG_00763 | -
MNXR1846_i: Hexanoyl-[acyl-carrier protein]:oxoacyl- and enoyl-reducing and thioester-hydrolysing) | H(+) + trans-Hex-2-enoyl-[acp] + NADPH <-> Hexanoyl-[acp] + NADP(+) | intracellular | 1.3.1.10, 2.3.1.85 | ECBG_01055 | -
MNXR1848_i: Octanoyl-[acyl-carrier protein]:malonyl-CoA C-acyltransferase(decarboxylating, oxoacyl- and enoyl-reducing and thioester-hydrolysing) | H(+) + trans-Oct-2-enoyl-[acp] + NADPH <-> NADP(+) + octanoyl-[acyl-carrier protein] | intracellular | 1.3.1.10, 2.3.1.85 | ECBG_01055 | -
MNXR1844_i: Butyryl-[acyl-carrier protein]:malonyl-CoA C-acyltransferase(decarboxylating, oxoacyl- and enoyl-reducing and thioester-hydrolysing) | H(+) + But-2-enoyl-[acyl-carrier protein] + NADPH <-> Butyryl-[acp] + NADP(+) | intracellular | 1.3.1.10 | ECBG_01055 | -
MNXR36125_i: butyryl-[acyl-carrier protein]:malonyl-[acyl-carrier-protein] C-acyltransferase (decarboxylating) | CO(2) + 3-Oxohexanoyl-[acp] + holo-[acyl-carrier protein] <-> carboxyacetyl-[acyl-carrier protein] + Butyryl-[acp] | intracellular | 2.3.1.179, 2.3.1.180, 2.3.1.41, 2.3.1.85, 2.3.1.86 | ECBG_00763 | -
MNXR1843_i: Butyryl-[acyl-carrier protein]:malonyl-CoA C-acyltransferase(decarboxylating, oxoacyl- and enoyl-reducing) | H(+) + NADH(2-) + But-2-enoyl-[acyl-carrier protein] <-> Butyryl-[acp] + NAD(+) | intracellular | 1.3.1.9, 2.3.1.86 | ECBG_01055 | -
MNXR36127_i: Octanoyl-[acyl-carrier protein]:malonyl-[acyl-carrier-protein] C-acyltransferase (decarboxylating) | CO(2) + 3-Oxodecanoyl-[acp] + holo-[acyl-carrier protein] <-> carboxyacetyl-[acyl-carrier protein] + octanoyl-[acyl-carrier protein] | intracellular | 2.3.1.179, 2.3.1.180, 2.3.1.41, 2.3.1.85, 2.3.1.86 | ECBG_00763 | -
MNXR35619_i: Malonyl-CoA:[acyl-carrier-protein] S-malonyltransferase | CoA + carboxyacetyl-[acyl-carrier protein] <-> malonyl-CoA(5-) + holo-[acyl-carrier protein] | intracellular | 2.3.1.0, 2.3.1.39, 2.3.1.85, 2.3.1.86 | ECBG_00761 or ECBG_00926 | -
MNXR358_i: Acetyl-CoA:carbon-dioxide ligase (ADP-forming) | H(+) + malonyl-CoA(5-) + ADP + phosphate <-> acetyl-CoA(4-) + ATP + bicarbonate | intracellular | 6.4.1.2 | ECBG_00764 or ECBG_00766 or ECBG_00767 or ECBG_00768 | -

Genes: ECBG_01055, ECBG_00765, ECBG_01054, ECBG_00763, ECBG_00762, ECBG_01447, ECBG_00759, ECBG_00761, ECBG_00926, ECBG_00764, ECBG_00766, ECBG_00767, ECBG_00768